One subsystem of Path2Models BMID000000141408, a genome-scale metabolic model of Thioalkalimicrobium cyclicum (strain DSM 14477 / JCM 11371 / ALM1): 3 reactions and 3 genes.
The model assigns no subsystems; reactions are grouped by the KEGG pathway of their KEGG reaction, so a group may be only a fragment of its pathway. Arrows are two-way because the pipeline did not curate directions.

reaction | equation | compartment | EC | gene rule | PMID
dTDP-6-deoxy-L-talose:NADP+ 4-oxidoreductase | H(+) + dTDP-4-dehydro-6-deoxy-L-mannose(2-) + NADPH <-> NADP(+) + dTDP-6-deoxy-beta-L-mannose | intracellular | 1.1.1.133, 1.1.1.134 | Thicy_0977 | -
dTDP-4-dehydro-6-deoxy-D-glucose 3,5-epimerase | dTDP-4-dehydro-6-deoxy-L-mannose(2-) <-> dTDP-4-dehydro-6-deoxy-alpha-D-glucose | intracellular | 5.1.3.13 | Thicy_0978 | -
dTDPglucose 4,6-hydro-lyase | H2O + dTDP-4-dehydro-6-deoxy-alpha-D-glucose <-> dTDP-alpha-D-glucose | intracellular | 4.2.1.46 | Thicy_0976 | -

Subsystem: Polyketide sugar unit biosynthesis